Lysine biosynthesis - Undibacterium sp. YM2
KEGG pathway uny00300
Organism: Undibacterium sp. YM2 (Prokaryotes > Bacteria > Betaproteobacteria > Undibacterium)
Derived from the reference map by orthology, which does not show that the pathway is active here.
Only part of this genome's gene assignments is listed here.
Class: Metabolism > Amino acid metabolism

Lysine biosynthesis, succinyl-DAP pathway, aspartate => lysine (module M00016, complete in this genome):
1. L-Aspartate => 4-Phospho-L-aspartate. ATP + L-Aspartate <=> ADP + 4-Phospho-L-aspartate (R00480, EC 2.7.2.4). Catalysed by aspartate kinase: UNDYM_5789.
2. 4-Phospho-L-aspartate => L-Aspartate 4-semialdehyde. L-Aspartate 4-semialdehyde + Orthophosphate + NADP+ <=> 4-Phospho-L-aspartate + NADPH + H+ (R02291, EC 1.2.1.11). Catalysed by aspartate-semialdehyde dehydrogenase: asd (UNDYM_1985), asd (UNDYM_5401).
3. L-Aspartate 4-semialdehyde => (2S,4S)-4-Hydroxy-2,3,4,5-tetrahydrodipicolinate. L-Aspartate 4-semialdehyde + Pyruvate <=> (2S,4S)-4-Hydroxy-2,3,4,5-tetrahydrodipicolinate + H2O (R10147, EC 4.3.3.7). Catalysed by 4-hydroxy-tetrahydrodipicolinate synthase: dapA (UNDYM_2922), dapA (UNDYM_4763), dapA (UNDYM_5614).
4. (2S,4S)-4-Hydroxy-2,3,4,5-tetrahydrodipicolinate => 2,3,4,5-Tetrahydrodipicolinate. 2,3,4,5-Tetrahydrodipicolinate + NAD+ + H2O <=> (2S,4S)-4-Hydroxy-2,3,4,5-tetrahydrodipicolinate + NADH + H+ (R04198, EC 1.17.1.8). Catalysed by 4-hydroxy-tetrahydrodipicolinate reductase: dapB (UNDYM_0874). Alternatively: 2,3,4,5-Tetrahydrodipicolinate + NADP+ + H2O <=> (2S,4S)-4-Hydroxy-2,3,4,5-tetrahydrodipicolinate + NADPH + H+ (R04199, EC 1.17.1.8). Catalysed by 4-hydroxy-tetrahydrodipicolinate reductase: dapB.
5. 2,3,4,5-Tetrahydrodipicolinate => N-Succinyl-2-L-amino-6-oxoheptanedioate. Succinyl-CoA + 2,3,4,5-Tetrahydrodipicolinate + H2O <=> CoA + N-Succinyl-2-L-amino-6-oxoheptanedioate (R04365, EC 2.3.1.117). Catalysed by 2,3,4,5-tetrahydropyridine-2,6-dicarboxylate N-succinyltransferase: dapD (UNDYM_2536).
6. N-Succinyl-2-L-amino-6-oxoheptanedioate <=> N-Succinyl-LL-2,6-diaminoheptanedioate. N-Succinyl-LL-2,6-diaminoheptanedioate + 2-Oxoglutarate <=> N-Succinyl-2-L-amino-6-oxoheptanedioate + L-Glutamate (R04475, EC 2.6.1.17). Catalysed by acetylornithine/N-succinyldiaminopimelate aminotransferase: argD (UNDYM_1337).
7. N-Succinyl-LL-2,6-diaminoheptanedioate => LL-2,6-Diaminoheptanedioate. N-Succinyl-LL-2,6-diaminoheptanedioate + H2O <=> Succinate + LL-2,6-Diaminoheptanedioate (R02734, EC 3.5.1.18). Catalysed by succinyl-diaminopimelate desuccinylase: dapE (UNDYM_2533).
8. LL-2,6-Diaminoheptanedioate <=> meso-2,6-Diaminoheptanedioate (R02735, EC 5.1.1.7). Catalysed by diaminopimelate epimerase: dapF (UNDYM_4150), dapF (UNDYM_5174).
9. meso-2,6-Diaminoheptanedioate => L-Lysine. meso-2,6-Diaminoheptanedioate <=> L-Lysine + CO2 (R00451, EC 4.1.1.20). Catalysed by diaminopimelate decarboxylase: lysA (UNDYM_0334).

Further reactions:
meso-2,6-Diaminoheptanedioate => UDP-N-acetylmuramoyl-L-alanyl-gamma-D-glutamyl-meso-2,6-diaminopimelate. ATP + UDP-N-acetylmuramoyl-L-alanyl-D-glutamate + meso-2,6-Diaminoheptanedioate <=> ADP + Orthophosphate + UDP-N-acetylmuramoyl-L-alanyl-gamma-D-glutamyl-meso-2,6-diaminopimelate (R02788, EC 6.3.2.13). Catalysed by UDP-N-acetylmuramoyl-L-alanyl-D-glutamate--2,6-diaminopimelate ligase: murE (UNDYM_0785).
UDP-N-acetylmuramoyl-L-alanyl-gamma-D-glutamyl-meso-2,6-diaminopimelate => UDP-N-acetylmuramoyl-L-alanyl-D-glutamyl-6-carboxy-L-lysyl-D-alanyl-D-alanine. ATP + UDP-N-acetylmuramoyl-L-alanyl-gamma-D-glutamyl-meso-2,6-diaminopimelate + D-Alanyl-D-alanine <=> ADP + Orthophosphate + UDP-N-acetylmuramoyl-L-alanyl-D-glutamyl-6-carboxy-L-lysyl-D-alanyl-D-alanine (R04617, EC 6.3.2.10). Catalysed by UDP-N-acetylmuramoyl-tripeptide--D-alanyl-D-alanine ligase: murF (UNDYM_0786).
L-Homoserine <=> L-Aspartate 4-semialdehyde. L-Homoserine + NAD+ <=> L-Aspartate 4-semialdehyde + NADH + H+ (R01773, EC 1.1.1.3). Catalysed by homoserine dehydrogenase: hom (UNDYM_2451).
L-Homoserine <=> L-Aspartate 4-semialdehyde. L-Homoserine + NADP+ <=> L-Aspartate 4-semialdehyde + NADPH + H+ (R01775, EC 1.1.1.3). Catalysed by homoserine dehydrogenase: hom.

Modules complete in this genome:
Lysine biosynthesis, succinyl-DAP pathway, aspartate => lysine (M00016)
